De Novo Triacylglycerol Biosynthesis TG(15:0/16:1(9Z)/18:3(6Z,9Z,12Z)) (SMP0073551, PW074567)

Organism: Bos taurus
Category: Metabolic

Summary:
A triglyceride (TG, triacylglycerol, TAG, or triacylglyceride) is an ester derived from glycerol and three fatty acids. Triglycerides are the main constituents of body fat in humans and other animals, as well as vegetable fat. They are also present in the blood to enable the bidirectional transference of adipose fat and blood glucose from the liver, and are a major component of human skin oils (Wikipedia). De novo biosynthesis of triglycerides is also known as the phosphatidic acid pathway, and it is mainly associated with the liver and adipose tissue. All membrane-localized enzymes are coloured dark green in the image. First, dihydroxyacetone phosphate (or glycerone phosphate) from glycolysis is used by the cytosolic enzyme glycerol-3-phosphate dehydrogenase [NAD(+)] to synthesize sn-glycerol 3-phosphate. Second, the mitochondrial outer membrane enzyme glycerol-3-phosphate acyltransferase esterifies an acyl-group to the sn-1 position of sn-glycerol 3-phosphate to form 1-acyl-sn-glycerol 3-phosphate (lysophosphatidic acid or LPA). The next three steps are localized to the endoplasmic reticulum membrane. The enzyme 1-acyl-sn-glycerol-3-phosphate acyltransferase converts LPA into phosphatidic acid (1,2-diacyl-sn-glycerol 3-phosphate) by esterifying an acyl-group to the sn-2 position of the glycerol backbone. Next, magnesium-dependent phosphatidate phosphatase catalyzes the conversion of phosphatidic acid into diacylglycerol. Last, the enzyme diacylglycerol O-acyltransferase synthesizes triacylglycerol from diacylglycerol and a fatty acyl-CoA.

Steps:
1. NADH + Dihydroxyacetone phosphate + Hydrogen Ion => NAD + Glycerol 3-phosphate; catalyst: Glycerol-3-phosphate dehydrogenase [NAD(+)], cytoplasmic (GPD1)
2. Pentadecanoyl-CoA + Glycerol 3-phosphate => Coenzyme A + LPA(15:0/0:0); catalyst: Dihydroxyacetone phosphate acyltransferase (GNPAT)
3. Transport: LPA(15:0/0:0) [Mitochondrial Outer Membrane] => LPA(15:0/0:0) [Endoplasmic Reticulum Membrane]
4. LPA(15:0/0:0) + Palmitoleyl-CoA => Coenzyme A + PA(15:0/16:1(9Z)); catalyst: 1-acyl-sn-glycerol-3-phosphate acyltransferase alpha (AGPAT1)
5. Water + PA(15:0/16:1(9Z)) => DG(15:0/16:1(9Z)/0:0) + Phosphate; catalyst: Lipin 1 (LPIN1)
6. DG(15:0/16:1(9Z)/0:0) + gamma-Linolenoyl-CoA => Coenzyme A + TG(15:0/16:1(9Z)/18:3(6Z,9Z,12Z)); catalyst: Diacylglycerol O-acyltransferase 1 (DGAT1)

Linked pathways:
Glycolysis via Dihydroxyacetone phosphate

Proteins:
Glycerol-3-phosphate dehydrogenase [NAD(+)], cytoplasmic (GPD1, Q5EA88); Dihydroxyacetone phosphate acyltransferase (GNPAT, A4IF87); Lipin 1 (LPIN1, E1BPE8); Diacylglycerol O-acyltransferase 1 (DGAT1, Q8MK44); 1-acyl-sn-glycerol-3-phosphate acyltransferase alpha (AGPAT1, Q95JH2)

Metabolites:
Coenzyme A; DG(15:0/16:1(9Z)/0:0); Dihydroxyacetone phosphate; Glycerol 3-phosphate; Hydrogen Ion; LPA(15:0/0:0); NAD; NADH; PA(15:0/16:1(9Z)); Palmitoleyl-CoA; Pentadecanoyl-CoA; Phosphate; TG(15:0/16:1(9Z)/18:3(6Z,9Z,12Z)); Water; gamma-Linolenoyl-CoA